AGORA2 Enterococcus faecalis 7330082 2: Terpenoid backbone biosynthesis
Organism: Enterococcus faecalis 7330082 2
12 reactions and 5 genes.

- Glyceraldehyde 3-phosphate + proton + Pyruvate → Carbon dioxide + 1-deoxy-D-xylulose 5-phosphate in the cytosol. 1-deoxy-D-xylulose 5-phosphate synthase (EC 4.1.3.37), no gene assigned.
- 1-deoxy-D-xylulose 5-phosphate + proton + Nicotinamide adenine dinucleotide phosphate - reduced → 2-C-methyl-D-erythritol 4-phosphate + Nicotinamide adenine dinucleotide phosphate in the cytosol. 1-deoxy-D-xylulose reductoisomerase (EC 1.1.1.267), no gene assigned.
- 2-C-methyl-D-erythritol 4-phosphate + CTP + proton → 4-(cytidine 5-diphospho)-2-C-methyl-D-erythritol + Diphosphate in the cytosol. 2-C-methyl-D-erythritol 4-phosphate cytidylyltransferase (EC 2.7.7.60), no gene assigned.
- 4-(cytidine 5-diphospho)-2-C-methyl-D-erythritol + ATP → 2-phospho-4-(cytidine 5-diphospho)-2-C-methyl-D-erythritol + ADP + proton in the cytosol. 4-(cytidine 5-diphospho)-2-C-methyl-D-erythritol kinase (EC 2.7.1.148), encoded by Q9Q_RS16920.
- 2-phospho-4-(cytidine 5-diphospho)-2-C-methyl-D-erythritol → 2-C-methyl-D-erythritol 2,4-cyclodiphosphate + CMP in the cytosol. 2-C-methyl-D-erythritol 2,4-cyclodiphosphate synthase (EC 4.6.1.12), encoded by Q9Q_RS16965.
- 2-C-methyl-D-erythritol 2,4-cyclodiphosphate + Nicotinamide adenine dinucleotide - reduced → 1-hydroxy-2-methyl-2-(E)-butenyl 4-diphosphate + Water + Nicotinamide adenine dinucleotide in the cytosol. 2C-methyl-D-erythritol 2,4 cyclodiphosphate dehydratase (EC 1.17.7.1), no gene assigned.
- 1-hydroxy-2-methyl-2-(E)-butenyl 4-diphosphate + proton + Nicotinamide adenine dinucleotide - reduced → Dimethylallyl diphosphate + Water + Nicotinamide adenine dinucleotide in the cytosol. 1-hydroxy-2-methyl-2-(E)-butenyl 4-diphosphate reductase (dmpp) (EC 1.17.1.2), no gene assigned.
- 2-trans,6-trans,10-trans-geranylgeranyl diphosphate(3-) + Isopentenyl diphosphate → all-trans-Pentaprenyl diphosphate + Diphosphate in the cytosol. geranylgeranyltranstransferase (EC 2.5.1.81), encoded by (Q9Q_RS17485 or Q9Q_RS14115) or Q9Q_RS17480.
- Isopentenyl diphosphate + all-trans-Pentaprenyl diphosphate → all-trans-Hexaprenyl diphosphate + Diphosphate in the cytosol. trans-pentaprenyltranstransferase (EC 2.5.1.90), encoded by (Q9Q_RS14115 or Q9Q_RS17485) or Q9Q_RS17480.
- all-trans-Hexaprenyl diphosphate + Isopentenyl diphosphate → all-trans-Heptaprenyl diphosphate + Diphosphate in the cytosol. trans-hexaprenyltranstransferase (EC 2.5.1.30), encoded by (Q9Q_RS14115 or Q9Q_RS17485) and Q9Q_RS17480.
- all-trans-Heptaprenyl diphosphate + Isopentenyl diphosphate → all-trans-Octaprenyl diphosphate + Diphosphate in the cytosol. all-trans-Heptaprenyltransferase (EC 2.5.1.90), no gene assigned.
- Farnesyl diphosphate + 4 Isopentenyl diphosphate → all-trans-Heptaprenyl diphosphate + 4 Diphosphate in the cytosol. prenyl transferase (EC 2.5.1.30), no gene assigned.

Genes: Q9Q_RS16920, Q9Q_RS17485, Q9Q_RS14115, Q9Q_RS17480, Q9Q_RS16965